SRR9274781.asm1 (Gibbons-Lab/2021_microbiome_course_data): Lipid Metabolism
Organism: an organism or community that the file does not name
9 reactions and 5 genes.
The model file names no subsystems; reactions are grouped by the subsystem or pathway that their identifiers have in BiGG, VMH, KEGG or MetaCyc, so a group may be only a fragment of its pathway.

- Dihydroxyacetone phosphate + H2O => Dihydroxyacetone + Phosphate in the cytosol. Alkaline phosphatase, encoded by k141_2213_1.
- D-Glucarate [extracellular space] <=> D-Glucarate [cytosol]. Transport by Glut-5 Transporter into Extracellular Space, no gene assigned.
- ATP + (R)-Glycerate => 3-Phospho-D-glycerate + ADP + H+ in the cytosol. Glycerate kinase, encoded by k141_1974_18.
- Sn-Glycero-3-phosphocholine + H2O => Choline + Glycerol 3-phosphate + H+ in the extracellular space. Glycerophosphodiester phosphodiesterase (Glycerophosphocholine), encoded by k141_577_2.
- Glycerophosphoglycerol + H2O => Glycerol 3-phosphate + Glycerol + H+ in the extracellular space. Glycerophosphodiester phosphodiesterase (Glycerophosphoethanolamine), encoded by k141_577_2.
- Glycerophosphoserine + H2O => Glycerol 3-phosphate + H+ + L-Serine in the extracellular space. Glycerophosphodiester phosphodiesterase (Glycerophosphoserine), encoded by k141_577_2.
- Glycerophosphoglycerol [extracellular space] + H2O [cytosol] => Glycerol 3-phosphate [cytosol] + Glycerol [cytosol] + H+ [cytosol]. Glycerophosphodiester phosphodiesterase (Glycerophosphoglycerol), encoded by k141_577_2.
- ATP + Glycerol => ADP + Glycerol 3-phosphate + H+ in the cytosol. Glycerol kinase (reversible), encoded by k141_1410_76.
- H2O + Nicotinamide adenine dinucleotide <=> AMP + NMN + 2 H+ in the cytosol. NAD diphosphatase, peroxisomal, encoded by k141_567_76.

Genes: k141_2213_1, k141_1974_18, k141_1410_76, k141_577_2, k141_567_76